Glyoxylate and dicarboxylate metabolism in Lacticaseibacillus casei
Subsystem of Lactobacillus casei strain LC5 (Tjmoutinho/Lactobacillus), a genome-scale metabolic model of Lacticaseibacillus casei. It holds 8 reactions and 8 genes.
The model file names no subsystems; reactions are grouped by the subsystem or pathway that their identifiers have in BiGG, VMH, KEGG or MetaCyc, so a group may be only a fragment of its pathway.

reaction | equation | compartment | EC | gene rule | PMID
rxn01280_c: (R)-Glycerate:NAD+ oxidoreductase | NAD + Glycerate <=> NADH + H+ + Tartronate semialdehyde | cytosol | 1.1.1.60 | 1582__SBML_DOTcSBML_DOT__peg_._260 or 1582__SBML_DOTcSBML_DOT__peg_._260 | -
rxn01281_c: (R)-Glycerate:NADP+ oxidoreductase | NADP + Glycerate <=> NADPH + H+ + Tartronate semialdehyde | cytosol | 1.1.1.60 | 1582__SBML_DOTcSBML_DOT__peg_._260 or 1582__SBML_DOTcSBML_DOT__peg_._260 | -
rxn00908_c: glycine synthase | NAD + Glycine + Tetrahydrofolate <=> NADH + CO2 + NH3 + 5-10-Methylenetetrahydrofolate | cytosol | 1.4.4.2, 1.8.1.4, 2.1.2.10 | 1582__SBML_DOTcSBML_DOT__peg_._1771 | -
rxn00328_c: 4-hydroxy-2-oxoglutarate glyoxylate-lyase (pyruvate-forming) | 4-Hydroxy-2-oxoglutarate <=> Pyruvate + Glyoxalate | cytosol | 4.1.3.16, 4.1.3.42 | ((1582__SBML_DOTcSBML_DOT__peg_._41 or 1582__SBML_DOTcSBML_DOT__peg_._52) and 1582__SBML_DOTcSBML_DOT__peg_._41) or 1582__SBML_DOTcSBML_DOT__peg_._41 | -
rxn00324_c: Glycolate:NADP+ oxidoreductase | NADP + Glycolate <=> NADPH + Glyoxalate + H+ | cytosol | 1.1.1.26, 1.1.1.79 | 1582__SBML_DOTcSBML_DOT__peg_._201 and 1582__SBML_DOTcSBML_DOT__peg_._201 | -
rxn00512_c: Glycolate:NAD+ oxidoreductase | NAD + Glycolate <=> NADH + Glyoxalate + H+ | cytosol | 1.1.1.26, 1.1.1.29, 1.1.99.14 | (1582__SBML_DOTcSBML_DOT__peg_._201 and 1582__SBML_DOTcSBML_DOT__peg_._201) or 1582__SBML_DOTcSBML_DOT__peg_._201 | -
rxn00980_c: 2-Phosphoglycolate phosphohydrolase | H2O + 2-Phosphoglycolate => Phosphate + Glycolate | cytosol | 3.1.3.18 | 1582__SBML_DOTcSBML_DOT__peg_._697 | -
rxn01014_c: hydroxypyruvate carboxy-lyase (glycolaldehyde-forming) | H+ + Hydroxypyruvate <=> CO2 + Glycolaldehyde | cytosol | 4.1.1.40 | 1582__SBML_DOTcSBML_DOT__peg_._1242 or 1582__SBML_DOTcSBML_DOT__peg_._1243 | -